A KEGG organism pathway
Organism: Spiroplasma alleghenense (Prokaryotes > Bacteria > Mycoplasmatota > Spiroplasma)
Genes are placed on KEGG's reference pathway by orthology. The organism may not use every step.

## Reaction sequence 1
(1) alpha-D-Glucose => alpha-D-Glucose 6-phosphate. ATP + alpha-D-Glucose <=> ADP + alpha-D-Glucose 6-phosphate (R01786, EC 2.7.1.2). Catalysed by glucokinase: glk (SALLE_v1c05130).
(2) alpha-D-Glucose 6-phosphate <=> D-Fructose 6-phosphate (R13199, EC 5.3.1.9). Catalysed by glucose-6-phosphate isomerase: pgi (SALLE_v1c06440).
(3) D-Fructose 6-phosphate => D-Fructose 1,6-bisphosphate. ATP + D-Fructose 6-phosphate <=> ADP + D-Fructose 1,6-bisphosphate (R00756, EC 2.7.1.11). Catalysed by 6-phosphofructokinase 1: pfkA (SALLE_v1c01780).
(4) D-Fructose 1,6-bisphosphate <=> Glycerone phosphate + D-Glyceraldehyde 3-phosphate (R01068, EC 4.1.2.13). Catalysed by fructose-bisphosphate aldolase, class II: fbaA (SALLE_v1c02350), gatY (SALLE_v1c10480).
(5) Glycerone phosphate <=> D-Glyceraldehyde 3-phosphate. D-Glyceraldehyde 3-phosphate <=> Glycerone phosphate (R01015, EC 5.3.1.1). Catalysed by triosephosphate isomerase (TIM): tpiA (SALLE_v1c01540).
(6) D-Glyceraldehyde 3-phosphate <=> 3-Phospho-D-glyceroyl phosphate. D-Glyceraldehyde 3-phosphate + Orthophosphate + NAD+ <=> 3-Phospho-D-glyceroyl phosphate + NADH + H+ (R01061, EC 1.2.1.12). Catalysed by glyceraldehyde 3-phosphate dehydrogenase (phosphorylating): gap (SALLE_v1c07050).
(7) 3-Phospho-D-glyceroyl phosphate <=> 3-Phospho-D-glycerate. ATP + 3-Phospho-D-glycerate <=> ADP + 3-Phospho-D-glyceroyl phosphate (R01512, EC 2.7.2.3). Catalysed by phosphoglycerate kinase: pgk (SALLE_v1c07040).
(8) 3-Phospho-D-glycerate <=> 2-Phospho-D-glycerate. 2-Phospho-D-glycerate <=> 3-Phospho-D-glycerate (R01518, EC 5.4.2.12). Catalysed by 2,3-bisphosphoglycerate-independent phosphoglycerate mutase: pgm (SALLE_v1c01560).
(9) 2-Phospho-D-glycerate <=> Phosphoenolpyruvate. 2-Phospho-D-glycerate <=> Phosphoenolpyruvate + H2O (R00658, EC 4.2.1.11). Catalysed by enolase 1/2/3: eno (SALLE_v1c01740).
(10) Phosphoenolpyruvate => Pyruvate. ATP + Pyruvate <=> ADP + Phosphoenolpyruvate (R00200, EC 2.7.1.40). Catalysed by pyruvate kinase: pyk (SALLE_v1c01790), pyk (SALLE_v1c01850).

## Reaction sequence 2
(1) Acetyl-CoA <=> Acetyl phosphate. Acetyl-CoA + Orthophosphate <=> CoA + Acetyl phosphate (R00230, EC 2.3.1.8). Catalysed by phosphate acetyltransferase: eutD (SALLE_v1c07350).
(2) Acetyl phosphate <=> Acetate. ATP + Acetate <=> ADP + Acetyl phosphate (R00315, EC 2.7.2.1). Catalysed by acetate kinase: ackA (SALLE_v1c07340).

## Reaction sequence 3 (genes listed for only part of it)
(1) CO2 + D-Ribulose 1,5-bisphosphate => 3-Phospho-D-glycerate. Reaction R00024. No gene is listed for this step.
(2) 3-Phospho-D-glycerate <=> 3-Phospho-D-glyceroyl phosphate. Reaction R01512 (pgk), as in step 7 of reaction sequence 1.
(3) 3-Phospho-D-glyceroyl phosphate <=> D-Glyceraldehyde 3-phosphate. Reaction R01061 (gap), as in step 6 of reaction sequence 1.
(4) D-Glyceraldehyde 3-phosphate <=> Glycerone phosphate. Reaction R01015 (tpiA), as in step 5 of reaction sequence 1.
(5) D-Glyceraldehyde 3-phosphate + Glycerone phosphate <=> D-Fructose 1,6-bisphosphate. Reaction R01068 (fbaA, gatY), as in step 4 of reaction sequence 1.
(6) D-Fructose 1,6-bisphosphate => D-Fructose 6-phosphate. Reaction R00762. No gene is listed for this step.
(7) D-Fructose 6-phosphate + D-Glyceraldehyde 3-phosphate <=> D-Erythrose 4-phosphate + D-Xylulose 5-phosphate (R01067, EC 2.2.1.1). Catalysed by transketolase: tkt (SALLE_v1c05110).
(8) D-Erythrose 4-phosphate + Glycerone phosphate => Sedoheptulose 1,7-bisphosphate. Sedoheptulose 1,7-bisphosphate <=> Glycerone phosphate + D-Erythrose 4-phosphate (R01829, EC 4.1.2.13). Catalysed by fructose-bisphosphate aldolase, class II: fbaA, gatY.
(9) From the product of step 7: D-Erythrose 4-phosphate + D-Fructose 6-phosphate <=> Sedoheptulose 7-phosphate + D-Glyceraldehyde 3-phosphate. Reaction R08575. No gene is listed for this step.
(10) From the product of step 8: Sedoheptulose 1,7-bisphosphate => Sedoheptulose 7-phosphate. Reaction R01845. No gene is listed for this step.
(11) Sedoheptulose 7-phosphate + D-Glyceraldehyde 3-phosphate <=> D-Ribose 5-phosphate + D-Xylulose 5-phosphate (R01641, EC 2.2.1.1). Catalysed by transketolase: tkt.
(12) D-Ribose 5-phosphate <=> D-Ribulose 5-phosphate (R01056, EC 5.3.1.6). Catalysed by ribose 5-phosphate isomerase B: rpiB (SALLE_v1c00510).
(13) From the product of step 11: D-Xylulose 5-phosphate <=> D-Ribulose 5-phosphate. D-Ribulose 5-phosphate <=> D-Xylulose 5-phosphate (R01529, EC 5.1.3.1). Catalysed by ribulose-phosphate 3-epimerase: rpe (SALLE_v1c06770).
(14) D-Ribulose 5-phosphate => D-Ribulose 1,5-bisphosphate. Reaction R01523. No gene is listed for this step.

## Further reactions
  Glycine => L-Serine. 5,10-Methylenetetrahydrofolate + Glycine + H2O <=> Tetrahydrofolate + L-Serine (R00945, EC 2.1.2.1). Catalysed by glycine hydroxymethyltransferase: glyA (SALLE_v1c00520).
  Glycine => Ammonia. Glycine + Tetrahydrofolate + NAD+ <=> 5,10-Methylenetetrahydrofolate + Ammonia + CO2 + NADH + H+ (R01221, EC 1.4.1.27). Catalysed by dihydrolipoyl dehydrogenase: pdhD (SALLE_v1c07560).
  10-Formyltetrahydrofolate => 5,10-Methenyltetrahydrofolate. 5,10-Methenyltetrahydrofolate + H2O <=> 10-Formyltetrahydrofolate + H+ (R01655, EC 3.5.4.9). Catalysed by methylenetetrahydrofolate dehydrogenase (NADP+) / methenyltetrahydrofolate cyclohydrolase: folD (SALLE_v1c01310).
  5,10-Methenyltetrahydrofolate => 5,10-Methylenetetrahydrofolate. 5,10-Methylenetetrahydrofolate + NADP+ <=> 5,10-Methenyltetrahydrofolate + NADPH (R01220, EC 1.5.1.5). Catalysed by methylenetetrahydrofolate dehydrogenase (NADP+) / methenyltetrahydrofolate cyclohydrolase: folD.
  3-Oxopropanoate => Acetyl-CoA. 3-Oxopropanoate + CoA + NAD+ <=> Acetyl-CoA + CO2 + NADH + H+ (R00705, EC 1.2.1.18, 1.2.1.27). Catalysed by malonate-semialdehyde dehydrogenase (acetylating) / methylmalonate-semialdehyde dehydrogenase: mmsA (SALLE_v1c04650).
  3-Oxopropanoate => Acetyl-CoA. 3-Oxopropanoate + CoA + NADP+ <=> Acetyl-CoA + CO2 + NADPH + H+ (R00706, EC 1.2.1.18). Catalysed by malonate-semialdehyde dehydrogenase (acetylating) / methylmalonate-semialdehyde dehydrogenase: mmsA.
  Dihydrolipoylprotein => Lipoylprotein. Dihydrolipoylprotein + NAD+ <=> Lipoylprotein + NADH + H+ (R03815, EC 1.8.1.4). Catalysed by dihydrolipoyl dehydrogenase: pdhD.
  D-Ribose 5-phosphate <=> 5-Phospho-alpha-D-ribose 1-diphosphate. ATP + D-Ribose 5-phosphate <=> AMP + 5-Phospho-alpha-D-ribose 1-diphosphate (R01049, EC 2.7.6.1). Catalysed by ribose-phosphate pyrophosphokinase: prs (SALLE_v1c02180).
  Pyruvate => Acetyl-CoA. Pyruvate + CoA + NAD+ <=> Acetyl-CoA + CO2 + NADH + H+ (R00209, EC 1.2.1.104). Catalysed by pyruvate dehydrogenase E1 component subunit alpha: pdhA (SALLE_v1c07590); pyruvate dehydrogenase E1 component subunit beta: pdhB (SALLE_v1c07580); dihydrolipoyl dehydrogenase: pdhD; pyruvate dehydrogenase E2 component (dihydrolipoyllysine-residue acetyltransferase): pdhC (SALLE_v1c07570).
  D-Glyceraldehyde 3-phosphate => 3-Phospho-D-glycerate. D-Glyceraldehyde 3-phosphate + NADP+ + H2O <=> 3-Phospho-D-glycerate + NADPH + H+ (R01058, EC 1.2.1.9). Catalysed by glyceraldehyde-3-phosphate dehydrogenase (NADP+): gapN (SALLE_v1c06400).
  2-Oxoglutarate => Succinyl-CoA. 2-Oxoglutarate + CoA + NAD+ <=> Succinyl-CoA + CO2 + NADH + H+ (R08549, EC 1.2.1.105). Catalysed by dihydrolipoyl dehydrogenase: pdhD.
  alpha-D-Glucose 6-phosphate <=> beta-D-Fructose 6-phosphate (R02740, EC 5.3.1.9). Catalysed by glucose-6-phosphate isomerase: pgi.
  Ammonia => Carbamoyl phosphate. ATP + Ammonia + HCO3- <=> ADP + Carbamoyl phosphate + H2O (R00150, EC 2.7.2.2). Catalysed by carbamate kinase: arcC (SALLE_v1c05190).

Name of this pathway: Carbon metabolism - Spiroplasma alleghenense
KEGG pathway salx01200
Class: Pathway map

Carbon metabolism is the most basic aspect of life. This map presents an overall view of central carbon metabolism, where the number of carbons is shown for each compound denoted by a circle, excluding a cofactor (CoA, CoM, THF, or THMPT) that is replaced by an asterisk. The map contains carbon utilization pathways of glycolysis (map00010), pentose phosphate pathway (map00030), and citrate cycle (map00020), and six known carbon fixation pathways (map00710 and map00720) as well as some pathways of methane metabolism (map00680). The six carbon fixation pathways are: (1) reductive pentose phosphate cycle (Calvin cycle) in plants and cyanobacteria that perform oxygenic photosynthesis, (2) reductive citrate cycle in photosynthetic green sulfur bacteria and some chemolithoautotrophs, (3) 3-hydroxypropionate bi-cycle in photosynthetic green nonsulfur bacteria, two variants of 4-hydroxybutyrate pathways in Crenarchaeota called (4) hydroxypropionate-hydroxybutyrate cycle and (5) dicarboxylate-hydroxybutyrate cycle, and (6) reductive acetyl-CoA pathway in methanogenic bacteria.

## Modules complete in this genome
  Glycolysis, core module involving three-carbon compounds (M00002)
  PRPP biosynthesis, ribose-5P => PRPP (M00005)
  Glycolysis (Embden-Meyerhof pathway), glucose => pyruvate (M00001)
  Phosphate acetyltransferase-acetate kinase pathway, acetyl-CoA => acetate (M00579)
  Pyruvate oxidation, pyruvate => acetyl-CoA (M00307)
